AGORA 1.03 Leuconostoc mesenteroides subsp. cremoris ATCC 19254: Butanoate metabolism
Organism: Leuconostoc mesenteroides subsp. cremoris ATCC 19254
5 reactions and 4 genes.

1. acetolactate decarboxylase (ACLDC), EC 4.1.1.5
   (S)-2-Acetolactate + H+ -> (R)-Acetoin + CO2  (cytosol)
   Genes: 586220.3.peg.655

2. acetoin dehydrogenase (ACTD), EC 1.1.1.303
   (R)-Acetoin + NAD+ -> Diacetyl + H+ + NADH  (cytosol)
   Genes: 586220.3.peg.1303 or 586220.3.peg.1624

3. R R butanediol dehydrogenase (BTDD_RR), EC 1.1.1.4
   R R 2 3 Butanediol + NAD+ <-> (R)-Acetoin + H+ + NADH  (cytosol)
   Genes: 586220.3.peg.1303 or 586220.3.peg.1624

4. succinate-semialdehyde dehydrogenase (NAD), reversible (SSALxr)
   H2O + NAD+ + Succinic semialdehyde <-> 2 H+ + NADH + Succinate  (cytosol)
   Genes: 586220.3.peg.709

5. succinate-semialdehyde dehydrogenase (NADP), reversible (SSALyr)
   H2O + NADP+ + Succinic semialdehyde <-> 2 H+ + NADPH + Succinate  (cytosol)
   Genes: 586220.3.peg.709